One subsystem of BiGGr 562_60261, a genome-scale metabolic model of Escherichia coli (genome 562.60261): 233 reactions and 214 genes (part 2 of 2).
The model file names no subsystems; reactions are grouped by the subsystem or pathway that their identifiers have in BiGG, VMH, KEGG or MetaCyc, so a group may be only a fragment of its pathway.

113. Acetyl-CoA:hexanoate-CoA transferase, EC 2.8.3.8
   acetyl-CoA(4-) + hexanoate -> acetate + hexanoyl-CoA(4-)  (cytosol)
   Genes: GAP

114. Methylmalonyl-CoA mutase
   succinyl-CoA(5-) -> (S)-methylmalonyl-CoA(5-)  (cytosol)
   Genes: GGGBLJAH_03440

115. glucuronate isomerase (D-galacturonate), EC 5.3.1.12
   aldehydo-D-galacturonate <-> D-tagaturonate  (cytosol)
   Genes: GGGBLJAH_03681

116. 2-hydroxy-6-ketonona-2,4-dienedioic acid hydrolase, EC 3.7.1.14
   water + 2-hydroxy-6-oxonona-2,4-dienedioate -> hydron + 2-oxopent-4-enoate + succinate(2-)  (cytosol)
   Genes: GGGBLJAH_00893

117. 2-oxopent-4-enoate hydratase, EC 4.2.1.80
   water + 2-oxopent-4-enoate -> (S)-4-hydroxy-2-oxopentanoate  (cytosol)
   Genes: GGGBLJAH_00894

118. 4-hydroxy-2-oxopentanoate aldolase, EC 4.1.2, 4.1.2.n4, 4.1.3.39
   (S)-4-hydroxy-2-oxopentanoate -> acetaldehyde + pyruvate  (cytosol)
   Genes: GGGBLJAH_00896

119. 2-hydroxy-6-ketononotrienedioate hydrolase, EC 3.7.1.14
   water + 2-hydroxy-6-oxonona-2,4,7-trienedioate -> fumarate(2-) + hydron + 2-oxopent-4-enoate  (cytosol)
   Genes: GGGBLJAH_00893

120. trehalose-6-phosphate hydrolase, EC 3.2.1.122, 3.2.1.93
   water + alpha,alpha-trehalose 6-phosphate(2-) -> D-glucopyranose 6-phosphate(2-) + D-glucopyranose  (cytosol)
   Genes: GGGBLJAH_00377

121. Fructoselysine phosphate deglycase
   fructoselysine 6-phosphate(1-) + water <-> D-glucopyranose 6-phosphate(2-) + L-lysinium(1+)  (cytosol)
   Genes: GAP

122. trehalose-phosphatase, EC 3.1.3.12
   water + alpha,alpha-trehalose 6-phosphate(2-) -> hydrogenphosphate + alpha,alpha-trehalose  (cytosol)
   Genes: GGGBLJAH_02457

123. alpha,alpha-trehalase, EC 3.2.1.28
   water + alpha,alpha-trehalose -> 2 D-glucopyranose  (cytosol)
   Genes: GGGBLJAH_04104

124. Maltodextrin phosphorylase (maltoheptaose)
   Maltoheptaose + hydrogenphosphate <-> Maltohexaose + D-glucopyranose 1-phosphate(2-)  (cytosol)
   Genes: GGGBLJAH_03978

125. Maltodextrin phosphorylase (maltohexaose)
   Maltohexaose + hydrogenphosphate <-> Maltopentaose + D-glucopyranose 1-phosphate(2-)  (cytosol)
   Genes: GGGBLJAH_03978

126. Maltodextrin glucosidase (maltopentaose)
   Maltopentaose + water -> Maltotetraose + D-glucopyranose  (cytosol)
   Genes: GGGBLJAH_00939

127. Maltodextrin glucosidase (maltotetraose)
   Maltotetraose + water -> Maltotriose + D-glucopyranose  (cytosol)
   Genes: GGGBLJAH_00939

128. Maltodextrin glucosidase (maltotriose)
   Maltotriose + water -> D-glucopyranose + maltose  (cytosol)
   Genes: GGGBLJAH_00939

129. Amylomaltase (maltopentaose)
   Maltopentaose + maltose -> Maltohexaose + D-glucopyranose  (cytosol)
   Genes: GGGBLJAH_03977

130. Maltodextrin glucosidase (maltohexaose)
   Maltohexaose + water -> Maltopentaose + D-glucopyranose  (cytosol)
   Genes: GGGBLJAH_00939

131. Maltodextrin phosphorylase (maltopentaose)
   Maltopentaose + hydrogenphosphate <-> Maltotetraose + D-glucopyranose 1-phosphate(2-)  (cytosol)
   Genes: GGGBLJAH_03978

132. Amylomaltase (maltotetraose)
   Maltotetraose + maltose -> Maltopentaose + D-glucopyranose  (cytosol)
   Genes: GGGBLJAH_03977

133. Amylomaltase (maltohexaose)
   Maltohexaose + maltose -> Maltoheptaose + D-glucopyranose  (cytosol)
   Genes: GGGBLJAH_03977

134. Maltodextrin glucosidase (maltoheptaose)
   Maltoheptaose + water -> Maltohexaose + D-glucopyranose  (cytosol)
   Genes: GGGBLJAH_00939

135. Amylomaltase (maltotriose)
   Maltotriose + maltose -> Maltotetraose + D-glucopyranose  (cytosol)
   Genes: GGGBLJAH_03977

136. UDPglucose 4-epimerase, EC 5.1.3.2
   UDP-alpha-D-glucose(2-) <-> UDP-alpha-D-galactose(2-)  (cytosol)
   Genes: GGGBLJAH_01338

137. hexokinase (D-mannose:ATP), EC 2.7.1.1, 2.7.1.7
   ATP(4-) + D-mannopyranose -> ADP(3-) + hydron + alpha-D-mannose 6-phosphate(2-)  (cytosol)

138. phosphomannomutase, EC 5.4.2.8
   alpha-D-mannose 1-phosphate(2-) <-> alpha-D-mannose 6-phosphate(2-)  (cytosol)
   Genes: GGGBLJAH_02574

139. mannose 6-phosphate phosphatase
   water + alpha-D-mannose 6-phosphate(2-) -> D-mannopyranose + hydrogenphosphate  (cytosol)
   Genes: GGGBLJAH_01405 or GGGBLJAH_02282 or GGGBLJAH_04302 or GGGBLJAH_04427

140. L-ribulokinase (L-ribulose), EC 2.7.1.16
   ATP(4-) + L-ribulose -> ADP(3-) + hydron + L-ribulose 5-phosphate(2-)  (cytosol)
   Genes: GGGBLJAH_00587

141. 2-dehydro-3-deoxygluconokinase, EC 2.7.1.178, 2.7.1.45
   2-dehydro-3-deoxy-D-gluconate + ATP(4-) -> 2-dehydro-3-deoxy-6-phosphonato-D-gluconate(3-) + ADP(3-) + hydron  (cytosol)
   Genes: GGGBLJAH_04111

142. Phosphofructokinase
   ATP(4-) + D-tagatopyranose 1-phosphate(2-) -> ADP(3-) + hydron + D-tagatofuranose 1,6-bisphosphate(4-)  (cytosol)
   Genes: GGGBLJAH_00033

143. fructose-1-phosphate kinase, EC 2.7.1.56
   ATP(4-) + beta-D-fructofuranose 1-phosphate(2-) -> ADP(3-) + beta-D-fructofuranose 1,6-bisphosphate(4-) + hydron  (cytosol)
   Genes: GGGBLJAH_02716

144. L-fuculokinase, EC 2.7.1.51
   ATP(4-) + L-fuculose -> ADP(3-) + L-fuculose 1-phosphate(2-) + hydron  (cytosol)
   Genes: GGGBLJAH_03287

145. N-acetyl-D-mannosamine kinase, EC 2.7.1.60
   N-acetyl-D-mannosamine + ATP(4-) -> N-acetyl-D-mannopyranosamine 6-phosphate(2-) + ADP(3-) + hydron  (cytosol)
   Genes: GGGBLJAH_03802

146. N-acetylmannosamine 6-phosphate epimerase, EC 5.1.3.9
   N-acetyl-D-mannopyranosamine 6-phosphate(2-) <-> N-acetyl-D-glucosamine 6-phosphate(2-)  (cytosol)
   Genes: GGGBLJAH_03803

147. N-acetylglucosamine-6-phosphate deacetylase, EC 3.5.1.25
   N-acetyl-D-glucosamine 6-phosphate(2-) + water -> acetate + alpha-D-glucosamine 6-phosphate(1-)  (cytosol)
   Genes: GGGBLJAH_01255

148. glucosamine-6-phosphate deaminase, EC 3.5.99.6
   alpha-D-glucosamine 6-phosphate(1-) + water -> beta-D-fructofuranose 6-phosphate(2-) + ammonium  (cytosol)
   Genes: GGGBLJAH_01256

149. 2-dehydro-3-deoxygalactonokinase, EC 2.7.1.178, 2.7.1.58
   2-dehydro-3-deoxy-D-galactonate + ATP(4-) -> 6-phosphonato-2-dehydro-3-deoxy-D-galactate(3-) + ADP(3-) + hydron  (cytosol)
   Genes: GGGBLJAH_04299

150. ribose 1-phosphokinase
   ATP(4-) + alpha-D-ribose 1-phosphate(2-) -> ADP(3-) + hydron + alpha-D-ribose 1,5-bisphosphate(4-)  (cytosol)

151. ribose-1,5-bisphosphokinase, EC 2.7.4.23
   ATP(4-) + alpha-D-ribose 1,5-bisphosphate(4-) -> ADP(3-) + 5-O-phosphonato-alpha-D-ribofuranosyl diphosphate(5-)  (cytosol)
   Genes: GGGBLJAH_00213

152. rhamnulokinase, EC 2.7.1.5
   ATP(4-) + L-rhamnulose -> ADP(3-) + hydron + L-rhamnulose 1-phosphate(2-)  (cytosol)
   Genes: GGGBLJAH_04506

153. L-xylulokinase, EC 2.7.1.53
   ATP(4-) + L-xylulose -> ADP(3-) + hydron + L-xylulose 5-phosphate(2-)  (cytosol)
   Genes: GGGBLJAH_00587 or GGGBLJAH_04167

154. ?-D-ribose 1-methylphosphonate 5-triphosphate synthase
   ATP(4-) + methylphosphonate(1-) -> adenine + alpha-D-ribose 1-methylphosphonate 5-triphosphate(5-)  (cytosol)
   Genes: GGGBLJAH_00215 and GGGBLJAH_00219 and GGGBLJAH_00218 and GGGBLJAH_00220

155. RPnTP hydrolase
   water + alpha-D-ribose 1-methylphosphonate 5-triphosphate(5-) -> hydron + diphosphate(3-) + alpha-D-ribose 1-methylphosphonate 5-phosphate(3-)  (cytosol)
   Genes: GGGBLJAH_00214

156. carbon-phosphorous lyase
   alpha-D-ribose 1-methylphosphonate 5-phosphate(3-) -> methane + 5-phosphonato-alpha-D-ribose cyclic-1,2-phosphate(3-)  (cytosol)
   Genes: GGGBLJAH_00217

157. 5-phospho-?-D-ribosyl 1,2-cyclic phosphate phosphodiesterase
   water + 5-phosphonato-alpha-D-ribose cyclic-1,2-phosphate(3-) -> hydron + alpha-D-ribose 1,5-bisphosphate(4-)  (cytosol)
   Genes: GGGBLJAH_00211

158. Fructoselysine Kinase
   ATP(4-) + fructosyllysine(1+) -> ADP(3-) + fructoselysine 6-phosphate(1-) + hydron  (cytosol)
   Genes: GAP

159. Allose kinase, EC 2.7.1.55
   aldehydo-D-allose + ATP(4-) -> ADP(3-) + D-allose 6-phosphate(2-) + hydron  (cytosol)
   Genes: GAP

160. Allose 6-phosphate isomerase, EC 5.3.1.6
   D-allose 6-phosphate(2-) <-> D-psicose 6-phosphate(2-)  (cytosol)
   Genes: GAP

161. 6-deoxy-6-sulfofructose kinase
   ATP(4-) + 6-deoxy-6-sulfo-D-fructofuranose(1-) -> ADP(3-) + hydron + 6-deoxy-6-sulfo-D-fructofuranose 1-phosphate(3-)  (cytosol)
   Genes: GGGBLJAH_04479

162. 6-deoxy-6-sulfofructose-1-phosphate aldolase
   6-deoxy-6-sulfo-D-fructofuranose 1-phosphate(3-) -> glycerone phosphate(2-) + 3-sulfolactaldehyde(1-)  (cytosol)
   Genes: GAP

163. arabinose-5-phosphate isomerase, EC 5.3.1.13
   D-ribulose 5-phosphate(2-) <-> aldehydo-D-arabinose 5-phosphate(2-)  (cytosol)
   Genes: GGGBLJAH_03783 or GGGBLJAH_03195 or GGGBLJAH_03534

164. L-rhamnose isomerase, EC 5.3.1.14
   L-rhamnopyranose <-> L-rhamnulose  (cytosol)
   Genes: GGGBLJAH_04505

165. L(+)-tartrate dehydratase, EC 4.2.1.32
   L-tartrate(2-) -> water + oxaloacetate(2-)  (cytosol)
   Genes: GGGBLJAH_03652 and GGGBLJAH_03651

166. D-mannonate hydrolyase, EC 4.2.1.8
   D-mannonate -> 2-dehydro-3-deoxy-D-gluconate + water  (cytosol)
   Genes: GGGBLJAH_00429

167. altronate hydrolase, EC 4.2.1.7
   D-altronate -> 2-dehydro-3-deoxy-D-gluconate + water  (cytosol)
   Genes: GGGBLJAH_00314

168. b-galactosidase, EC 3.2.1.108, 3.2.1.23
   water + lactose -> alpha-D-galactose + D-glucopyranose  (cytosol)
   Genes: GGGBLJAH_00888

169. xylose isomerase, EC 5.3.1.5
   D-xylopyranose <-> D-xylulose  (cytosol)
   Genes: GGGBLJAH_04152

170. Phosphoglycolate phosphatase, EC 3.1.3.18
   2-phosphonatoglycolate(3-) + water -> glycolate + hydrogenphosphate  (cytosol)
   Genes: GGGBLJAH_03945

171. Glycolate oxidase
   glycolate + ubiquinone-8 -> glyoxylate + ubiquinol-8  (cytosol)
   Genes: GGGBLJAH_03566 and GGGBLJAH_03565 and GGGBLJAH_03564

172. Glycolate oxidase
   glycolate + menaquinone-8 -> glyoxylate + menaquinol-8  (cytosol)
   Genes: GGGBLJAH_03566 and GGGBLJAH_03565 and GGGBLJAH_03564

173. Glycolate oxidase
   2-demethylmenaquinone-8 + glycolate -> 2-demethylmenaquinol-8 + glyoxylate  (cytosol)
   Genes: GGGBLJAH_03566 and GGGBLJAH_03565 and GGGBLJAH_03564

174. adenosine hydrolase, EC 3.2.2.1, 3.2.2.7, 3.2.2.8
   adenosine + water -> adenine + D-ribofuranose  (cytosol)
   Genes: GGGBLJAH_00551

175. L-arabinose isomerase, EC 5.3.1.4, 5.3.1.5
   aldehydo-L-arabinose <-> L-ribulose  (cytosol)
   Genes: GGGBLJAH_00586

176. a-galactosidase (melibiose), EC 3.2.1.20, 3.2.1.22
   water + melibiose -> alpha-D-galactose + D-glucopyranose  (cytosol)
   Genes: GGGBLJAH_00238

177. L-fucose isomerase, EC 5.3.1.3
   alpha-L-fucose <-> L-fuculose  (cytosol)
   Genes: GGGBLJAH_03286

178. L-ascorbate 6-phosphate lactonase
   L-ascorbate-6-phosphate + water -> 3-dehydro-L-gulonate 6-phosphate + hydron  (cytosol)
   Genes: GGGBLJAH_00326

179. N-acetylmuramate 6-phosphate hydrolase, EC 4.2.1.126
   N-acetyl-beta-muramate 6-phosphate + water -> N-acetyl-D-glucosamine 6-phosphate(2-) + (R)-lactate  (cytosol)
   Genes: GGGBLJAH_02954

180. Cytidine hydrolase, EC 3.2.2.3, 3.2.2.8
   cytidine + water -> cytosine + D-ribofuranose  (cytosol)
   Genes: GGGBLJAH_02710 or GGGBLJAH_01233 or GGGBLJAH_00551

181. Taurine dioxygenase, EC 1.14.11.17
   2-oxoglutarate(2-) + dioxygen + taurine -> ammonioacetaldehyde + carbon dioxide + hydron + sulfite + succinate(2-)  (cytosol)
   Genes: GGGBLJAH_00908

182. phosphopentomutase 2 (deoxyribose), EC 5.4.2.7
   2-deoxy-alpha-D-ribose 1-phosphate(2-) <-> 2-deoxy-D-ribofuranose 5-phosphate(2-)  (cytosol)
   Genes: GGGBLJAH_00496

183. deoxyribose-phosphate aldolase, EC 4.1.2.4
   2-deoxy-D-ribofuranose 5-phosphate(2-) -> acetaldehyde + glyceraldehyde 3-phosphate(2-)  (cytosol)
   Genes: GGGBLJAH_00494

184. N-Acetylneuraminate lyase, EC 4.1.3.3
   N-acetyl-beta-neuraminate -> N-acetyl-D-mannosamine + pyruvate  (cytosol)
   Genes: GGGBLJAH_03805

185. glucarate dehydratase, EC 4.2.1.40
   D-glucarate(2-) -> 5-dehydro-4-deoxy-D-glucarate(2-) + water  (cytosol)
   Genes: GGGBLJAH_03272 or GGGBLJAH_03271

186. 5-dehydro-4-deoxyglucarate aldolase, EC 4.1.2.20
   5-dehydro-4-deoxy-D-glucarate(2-) -> 2-hydroxy-3-oxopropanoate + pyruvate  (cytosol)
   Genes: GGGBLJAH_03712

187. hydroxypyruvate isomerase, EC 5.3.1.22
   3-hydroxypyruvate <-> 2-hydroxy-3-oxopropanoate  (cytosol)
   Genes: GGGBLJAH_01047

188. Arbutin 6-phosphate glucohydrolase, EC 3.2.1.86
   arbutin 6-phosphate(2-) + water -> D-glucopyranose 6-phosphate(2-) + hydroquinone  (cytosol)
   Genes: GGGBLJAH_03422 or GGGBLJAH_04327 or GGGBLJAH_03203

189. Phytase (periplasm)
   6 water + myo-inositol hexakisphosphate(12-) -> myo-inositol + 6 hydrogenphosphate  (periplasm)
   Genes: GGGBLJAH_01565

190. alpha,alpha-trehalase (periplasm), EC 3.2.1.28
   water + alpha,alpha-trehalose -> 2 D-glucopyranose  (periplasm)
   Genes: GGGBLJAH_01749

191. Lyxose isomerase, EC 5.3.1.-
   L-lyxopyranose -> L-xylulose  (cytosol)
   Genes: GGGBLJAH_04505

192. aldose-1-epimerase, EC 5.1.3.3
   beta-D-galactose -> alpha-D-galactose  (periplasm)
   Genes: GGGBLJAH_01335

193. UDPgalactose pyrophosphohydrolase, EC 3.6.1.45
   water + UDP-alpha-D-galactose(2-) -> alpha-D-galactose 1-phosphate(2-) + 2 hydron + uridine 5'-monophosphate(2-)  (periplasm)
   Genes: GGGBLJAH_01018

194. D-galactose 1-phosphatase, EC 3.1.3.94
   alpha-D-galactose 1-phosphate(2-) + water -> alpha-D-galactose + hydrogenphosphate  (periplasm)
   Genes: GGGBLJAH_01578

195. UDP-N-acetyl-D-glucosamine pyrophosphohydrolase (periplasm), EC 3.6.1.45
   water + UDP-N-acetyl-alpha-D-glucosamine(2-) -> N-acetyl-alpha-D-glucosamine 1-phosphate(2-) + 2 hydron + uridine 5'-monophosphate(2-)  (periplasm)
   Genes: GGGBLJAH_01018

196. N-acetyl-D-glucosamine 1-phosphatase (periplasm), EC 3.1.3.10
   N-acetyl-alpha-D-glucosamine 1-phosphate(2-) + water -> N-acetyl-D-glucosamine + hydrogenphosphate  (periplasm)

197. UDP-N-acetyl-D-galactosamine pyrophosphohydrolase (periplasm), EC 3.6.1.45
   water + UDP-N-acetyl-alpha-D-galactosamine(2-) -> N-acetyl-alpha-D-galactosamine 1-phosphate(2-) + 2 hydron + uridine 5'-monophosphate(2-)  (periplasm)
   Genes: GGGBLJAH_01018

198. N-acetyl-D-galactosamine 1-phosphatase (periplasm), EC 3.1.3.10
   N-acetyl-alpha-D-galactosamine 1-phosphate(2-) + water -> N-acetyl-alpha-D-galactosamine + hydrogenphosphate  (periplasm)

199. UDP-D-glucuronate pyrophosphohydrolase (periplasm)
   water + UDP-alpha-D-glucuronate(3-) -> 1-phosphonato-alpha-D-glucuronate(3-) + 2 hydron + uridine 5'-monophosphate(2-)  (periplasm)
   Genes: GGGBLJAH_01018

200. Glucuronate 1-phosphate phosphatase (periplasm)
   1-phosphonato-alpha-D-glucuronate(3-) + water -> D-glucopyranuronate + hydrogenphosphate  (periplasm)

201. 2,3-diaminopropionate amonnia lyase
   2,3-diaminopropionate + water -> 2 ammonium + pyruvate  (cytosol)
   Genes: GGGBLJAH_03392

202. b-galactosidase, EC 3.2.1.108, 3.2.1.23
   water + lactose -> alpha-D-galactose + D-glucopyranose  (periplasm)
   Genes: GGGBLJAH_02681

203. L-fucose isomerase, EC 5.3.1.3
   D-arabinopyranose <-> D-ribulose  (cytosol)
   Genes: GGGBLJAH_03286

204. ribose 5-phosphate phosphatase
   water + D-ribofuranose 5-phosphate(2-) -> hydrogenphosphate + D-ribofuranose  (periplasm)
   Genes: GGGBLJAH_00178 or GGGBLJAH_00920

205. Alpha-amylase
   1,4-alpha-D-glucan -> Maltohexaose  (cytosol)
   Genes: GGGBLJAH_02486

206. Alpha-amylase (periplasm)
   1,4-alpha-D-glucan -> Maltohexaose  (periplasm)
   Genes: GGGBLJAH_04158

207. Uridine hydrolase, EC 3.2.2.3
   water + uridine -> D-ribofuranose + uracil  (cytosol)
   Genes: GGGBLJAH_02710 or GGGBLJAH_01233 or GGGBLJAH_00551

208. galactarate dehydratase, EC 4.2.1.42
   galactarate(2-) -> 5-dehydro-4-deoxy-D-glucarate(2-) + water  (cytosol)
   Genes: GGGBLJAH_03714

209. glycerol 2-phosphate phosphatase (periplasmic), EC 3.1.3.19
   glycerol 2-phosphate(2-) + water -> glycerol + hydrogenphosphate  (periplasm)
   Genes: GGGBLJAH_00178 or GGGBLJAH_00920

210. UDPglucose pyrophosphohydrolase, EC 3.6.1.45, 3.6.1.8, 3.6.1.9
   water + UDP-alpha-D-glucose(2-) -> D-glucopyranose 1-phosphate(2-) + 2 hydron + uridine 5'-monophosphate(2-)  (periplasm)
   Genes: GGGBLJAH_01018

211. galactonate dehydratase, EC 4.2.1.140, 4.2.1.6
   D-galactonate -> 2-dehydro-3-deoxy-D-galactonate + water  (cytosol)
   Genes: GGGBLJAH_04297

212. 2-deoxyglucose-6-phosphatase, EC 3.1.3.68
   2-deoxy-D-glucopyranose 6-phosphate(2-) + water -> 2-deoxy-D-glucopyranose + hydrogenphosphate  (cytosol)
   Genes: GGGBLJAH_04427 or GGGBLJAH_02282 or GGGBLJAH_02837 or GGGBLJAH_00984

213. 6-phospho-beta-glucosidase
   6-phosphonato-beta-D-glucosyl-(1->4)-D-glucose(2-) + water -> D-glucopyranose 6-phosphate(2-) + D-glucopyranose  (cytosol)
   Genes: GGGBLJAH_02289 or GGGBLJAH_03203 or GGGBLJAH_04327

214. D(-)-tartrate dehydratase, EC 4.2.1.81
   D-tartrate(2-) -> water + oxaloacetate(2-)  (cytosol)
   Genes: GGGBLJAH_00241

215. cyclic bis(3->5')diguanylate phosphodiesterase
   c-di-GMP(2-) + water -> pGpG(3-) + hydron  (cytosol)
   Genes: GGGBLJAH_03020 or GGGBLJAH_02011 or GGGBLJAH_04110 or GGGBLJAH_01841 or GGGBLJAH_00856

216. 1-O-Methyl-Beta-D-glucuronidase
   1-O-methyl-Beta-D-glucuronate + water -> D-glucopyranuronate + methanol  (cytosol)
   Genes: GGGBLJAH_02155

217. glycerol-2-phosphate phosphatase, EC 3.1.3.19
   glycerol 2-phosphate(2-) + water -> glycerol + hydrogenphosphate  (cytosol)
   Genes: GGGBLJAH_03051

218. 2-hydroxyethyldisulfide reductase
   2,2'-dithiodiethanol + 2 glutathionate(1-) -> glutathione disulfide(2-) + 2 mercaptoethanol  (cytosol)
   Genes: GGGBLJAH_03583 or GGGBLJAH_02846

219. phenylhydantoinase
   D-5-phenylhydantoin + water -> N-carbamoyl-D-phenylglycine  (cytosol)
   Genes: GGGBLJAH_03394

220. hydroxyphenylacetyl-CoA thioesterase
   3,4-dihydroxyphenylacetyl-CoA(4-) + water -> (3,4-dihydroxyphenyl)acetate + coenzyme A(4-) + hydron  (cytosol)
   Genes: GGGBLJAH_01920

221. chito-oligosaccharide mono-deacetylase
   diacetylchitobiose-6'-phosphate(2-) + water -> acetate + N'-monoacetylchitobiose-6'-phosphate(1-)  (cytosol)
   Genes: GGGBLJAH_02288

222. monoacetylchitobiose-6-phosphate hydrolase
   water + N'-monoacetylchitobiose-6'-phosphate(1-) -> N-acetyl-D-glucosamine 6-phosphate(2-) + 2-ammonio-2-deoxy-D-glucopyranose  (cytosol)
   Genes: GGGBLJAH_02289

223. erythrose-4-phosphate phosphatase
   D-erythrose 4-phosphate(2-) + water -> D-erythrose + hydrogenphosphate  (cytosol)
   Genes: GGGBLJAH_01405 or GGGBLJAH_02837 or GGGBLJAH_03175 or GGGBLJAH_04427 or GGGBLJAH_02282

224. Ribulose-5-Phosphate Phosphatase
   water + D-ribulose 5-phosphate(2-) -> hydrogenphosphate + D-ribulose  (cytosol)
   Genes: GGGBLJAH_02837

225. 3-phosphohydroxypyruvate phosphatase
   3-phosphonatooxypyruvate(3-) + water -> 3-hydroxypyruvate + hydrogenphosphate  (cytosol)
   Genes: GGGBLJAH_02367

226. D-fructose 1-phosphate phosphatase
   beta-D-fructofuranose 1-phosphate(2-) + water -> beta-D-fructofuranose + hydrogenphosphate  (cytosol)
   Genes: GGGBLJAH_03175 or GGGBLJAH_02837 or GGGBLJAH_01405 or GGGBLJAH_04302

227. 2-hydroxycyclohepta-1,4,6-triene-1-carboxyl-CoA thioesterase
   2-hydroxycyclohepta-1,4,6-triene-1-carboxyl-CoA + water -> 2-hydroxycyclohepta-1,4,6-triene-1-carboxylate + coenzyme A(4-)  (cytosol)
   Genes: GGGBLJAH_01924

228. 2-O-alpha-mannosyl-6-phosphate-D-glycerate hydrolase, EC 3.2.1.170
   water + 2-O-(6-phospho-alpha-D-mannosyl)-D-glycerate -> D-glycerate + alpha-D-mannose 6-phosphate(2-)  (cytosol)
   Genes: GAP

229. fructoselysine 3-epimerase
   psicosyllysine(1+) <-> fructosyllysine(1+)  (cytosol)
   Genes: GAP

230. D-xylonate dehydratase
   D-xylonate <-> 2-dehydro-3-deoxy-D-arabinonate + water  (cytosol)
   Genes: GAP

231. L-rhamnonate dehydratase
   L-rhamnonate <-> water + 2-dehydro-3-deoxy-L-rhamnonate  (cytosol)
   Genes: GAP

232. sulfoquinovosidase
   water + 3-(alpha-D-6-sulfoquinovosyl)-sn-glycerol(1-) -> glycerol + 6-sulfo-alpha-D-quinovose(1-)  (cytosol)
   Genes: GAP

233. sulfoquinovose isomerase
   6-sulfo-alpha-D-quinovose(1-) -> 6-deoxy-6-sulfo-D-fructofuranose(1-)  (cytosol)
   Genes: GAP

Subsystem: Alternate Carbon Metabolism